EMBL GEMs Microbacterium gubbeenense DSM 15944: Pyrimidine metabolism
Organism: Microbacterium gubbeenense DSM 15944
3 reactions and 2 genes.
The model file names no subsystems; reactions are grouped by the subsystem or pathway that their identifiers have in BiGG, VMH, KEGG or MetaCyc, so a group may be only a fragment of its pathway.

reaction | equation | compartment | EC | gene rule | PMID
DCTP deaminase | CTP + H+ + H2O -> Ammonium + UTP | cytosol | 3.5.4.13 | dcd [WP_029153070_1] | -
ITP:cytidine 5'-phosphotransferase | Cytidine + ITP -> CMP + H+ + IDP | cytosol | 2.7.1.48 | G510_RS0109390 [WP_036322667_1] | -
Uridine kinase (ITP:Uridine) | ITP + Uridine -> H+ + IDP + UMP | cytosol | 2.7.1.48 | G510_RS0109390 [WP_036322667_1] | -

Genes: dcd, G510_RS0109390